# Cardiolipin Biosynthesis CL(16:0/i-21:0/i-22:0/25:0) (SMP0209232)

Organism: Homo sapiens
Category: Metabolite Pathway / Metabolic

## Description
Cardiolipin (CL) is an important component of the inner mitochondrial membrane where it constitutes about 20% of the total lipid composition. It is essential for the optimal function of numerous enzymes that are involved in mitochondrial energy metabolism (Wikipedia). Cardiolipin biosynthesis occurs mainly in the mitochondria, but there also exists an alternative synthesis route for CDP-diacylglycerol that takes place in the endoplasmic reticulum. This second route may supplement this pathway. All membrane-localized enzymes are coloured dark green in the image. First, dihydroxyacetone phosphate (or glycerone phosphate) from glycolysis is used by the cytosolic enzyme glycerol-3-phosphate dehydrogenase [NAD(+)] to synthesize sn-glycerol 3-phosphate. Second, the mitochondrial outer membrane enzyme glycerol-3-phosphate acyltransferase esterifies an acyl-group to the sn-1 position of sn-glycerol 3-phosphate to form 1-acyl-sn-glycerol 3-phosphate (lysophosphatidic acid or LPA). Third, the enzyme 1-acyl-sn-glycerol-3-phosphate acyltransferase converts LPA into phosphatidic acid (PA or 1,2-diacyl-sn-glycerol 3-phosphate) by esterifying an acyl-group to the sn-2 position of the glycerol backbone. PA is then transferred to the inner mitochondrial membrane to continue cardiolipin synthesis. Fourth, magnesium-dependent phosphatidate cytidylyltransferase catalyzes the conversion of PA into CDP-diacylglycerol. Fifth, CDP-diacylglycerol--glycerol-3-phosphate 3-phosphatidyltransferase synthesizes phosphatidylglycerophosphate (PGP). Sixth, phosphatidylglycerophosphatase and protein-tyrosine phosphatase dephosphorylates PGP to form phosphatidylglycerol (PG). Last, cardiolipin synthase catalyzes the synthesis of cardiolipin by transferring a phosphatidyl group from a second CDP-diacylglycerol to PG. It requires a divalent metal cation cofactor.

## References
PMID 16678169, PMID 21173190, PMID 22409430, PMID 18238778, PMID 16460752, PMID 24549054, PMID 7772607, PMID 14702039, PMID 17974005